One subsystem of SRR9220047.asm1 (Gibbons-Lab/2021_microbiome_course_data), a genome-scale metabolic model of an organism or community that the file does not name: 6 reactions and 2 genes.
The model file names no subsystems; reactions are grouped by the subsystem or pathway that their identifiers have in BiGG, VMH, KEGG or MetaCyc, so a group may be only a fragment of its pathway.

- 5,6-dihydrouracil + H2O -> N-Carbamoyl-beta-alanine + H+ in the cytosol. Dihydropyrimidinase (5,6-dihydrouracil) (EC 3.5.2.2), encoded by k141_7_18. Rhea 16121, 16122; KEGG R02269; MetaNetX MNXR97432.
- N-Carbamoyl-beta-alanine + H2O + 2 H+ -> Beta-Alanine + CO2 + Ammonium in the cytosol. B-ureidopropionase (EC 3.5.1.6), no gene assigned. Rhea 11184, 11185; KEGG R00905; MetaNetX MNXR96347.
- 5,6-Dihydrothymine + H2O -> 3-Ureidoisobutyrate + H+ in the cytosol. Dihydropyrimidinase (dihydrothymine) (EC 3.5.2.2), encoded by k141_7_18. Rhea 37335, 37336; MetaNetX MNXR97433.
- 3-Ureidoisobutyrate + H2O + 2 H+ -> D-3-Amino-isobutanoate + CO2 + Ammonium in the cytosol. Beta-ureidopropionase (D-3-amino-isobutanoate forming), no gene assigned. MetaNetX MNXR96346.
- 5,6-dihydrouracil + NADP+ <-> H+ + NADPH + Uracil in the cytosol. Dihydrouracil dehydrogenase (NADP) (EC 1.3.1.2), encoded by k141_173_6. Rhea 18093, 18094; KEGG R00978; MetaNetX MNXR97814.
- 5,6-Dihydrothymine + NADP+ <-> H+ + NADPH + Thymine in the cytosol. Dihydrothymin dehydrogenase (NADP) (EC 1.3.1.2), encoded by k141_173_6. MetaNetX MNXR97815.

Genes: k141_7_18, k141_173_6

Subsystem: Pyrimidine catabolism